alpha-Linolenic acid metabolism in [Bacteroides] sp. CAG:1060 (metagenomic species pangenome msp_1107)
Subsystem of Gut microbiome atlas model msp_1107, a genome-scale metabolic model of [Bacteroides] sp. CAG:1060 (metagenomic species pangenome msp_1107). It holds 3 reactions.
The model file names no subsystems; reactions are grouped by the subsystem or pathway that their identifiers have in BiGG, VMH, KEGG or MetaCyc, so a group may be only a fragment of its pathway.

reaction | equation | compartment | EC | gene rule | PMID
rxn07679 | H2O + trans-2-Enoyl-OPC8-CoA => 3-Hydroxy-OPC8-CoA | cytosol | 4.2.1.17, 4.2.1.74 | - | -
rxn07683 | H2O + trans-2-Enoyl-OPC6-CoA => 3-Hydroxy-OPC6-CoA | cytosol | 4.2.1.17, 4.2.1.74 | - | -
rxn07687 | H2O + trans-2-Enoyl-OPC4-CoA => 3-Hydroxy-OPC4-CoA | cytosol | 4.2.1.17, 4.2.1.74 | - | -